universal_model_io (krotlkpt/D_glgC_FBA): Cofactor and Prosthetic Group Biosynthesis, Queuosine biosynthesis
Organism: an organism or community that the file does not name
9 reactions.
The model file names no subsystems; reactions are grouped by the subsystem or pathway that their identifiers have in BiGG, VMH, KEGG or MetaCyc, so a group may be only a fragment of its pathway.

1. TRNA guanosine34 transglycosylase  trnahis (TGTASE1)
   7-aminomethyl-7-deazaguanine + TRNA(His) -> Guanine + L Histidyl tRNA His preQ1 modified  (cytosol)

2. S adenosylmethioninetRNA ribosyltransferase isomerase  trnahis (QUEA1)
   S-Adenosyl-L-methionine + L Histidyl tRNA His preQ1 modified -> Adenine + 2 H+ + L-Methionine + L Histidyl tRNA His epoxyqueuosine34  (cytosol)

3. Epoxyqueuosine reductase  trnahis (QOR1)
   H+ + NADH + L Histidyl tRNA His epoxyqueuosine34 -> H2O + NAD+ + L Histidyl tRNA His queuosine34  (cytosol)

4. TRNA guanosine34 transglycosylase  trnatyr (TGTASE2)
   7-aminomethyl-7-deazaguanine + TRNA(Tyr) -> Guanine + TRNA Tyr preQ1 modified  (cytosol)

5. S adenosylmethioninetRNA ribosyltransferase isomerase  trnatyr (QUEA2)
   S-Adenosyl-L-methionine + TRNA Tyr preQ1 modified -> Adenine + 2 H+ + L-Methionine + Trnatyr epoxyqueuosine34  (cytosol)

6. Epoxyqueuosine reductase  trnatyr (QOR2)
   H+ + NADH + Trnatyr epoxyqueuosine34 -> H2O + NAD+ + TRNA tyr queuosine34  (cytosol)

7. TRNA guanosine34 transglycosylase  trnaasp (TGTASE3)
   7-aminomethyl-7-deazaguanine + TRNA(Asp) -> Guanine + TRNA Asp preQ1 modified  (cytosol)

8. S adenosylmethioninetRNA ribosyltransferase isomerase  trnaasp (QUEA3)
   S-Adenosyl-L-methionine + TRNA Asp preQ1 modified -> Adenine + 2 H+ + L-Methionine + Trnaasp epoxyqueuosine34  (cytosol)

9. Epoxyqueuosine reductase  trnaasp (QOR3)
   H+ + NADH + Trnaasp epoxyqueuosine34 -> H2O + NAD+ + TRNA asp queuosine34  (cytosol)